gapfilled_cpd00017_c0 (C-CoMP-STC/GEM-mit1002): Tryptophan metabolism
Organism: an organism or community that the file does not name
5 reactions and 3 genes.
The model file names no subsystems; reactions are grouped by the subsystem or pathway that their identifiers have in BiGG, VMH, KEGG or MetaCyc, so a group may be only a fragment of its pathway.

- H2O + 3-Hydroxy-L-kynurenine -> L-Alanine + H+ + 3-Hydroxyanthranilate in the cytosol. 3-Hydroxy-L-kynurenine hydrolase (EC 3.7.1.3), encoded by 1609.
- H2O + L-Kynurenine <-> L-Alanine + H+ + Anthranilate in the cytosol. L-Kynurenine hydrolase (EC 3.7.1.3), encoded by 1609.
- H2O + Indole-3-acetamide -> NH3 + Indoleacetate in the cytosol. Indole-3-acetamide amidohydrolase (EC 3.5.1.4), encoded by 3639.
- O2 + L-Tryptophan -> N-Formylkynurenine in the cytosol. L-tryptophan:oxygen 2,3-oxidoreductase (decyclizing) (EC 1.13.11.11, 1.13.11.52), encoded by 1122.
- 2-Amino-3-carboxymuconate semialdehyde -> H2O + Quinolinate in the cytosol. rxn02989, no gene assigned.